Generated by homology with MetaCyc database (JunGeng/Microbiota-D3): sucrose degradation III (sucrose invertase)
Organism: Clostridiales bacterium
4 reactions and 12 genes.

1. sucrose beta-fructofuranosidase;sucrose alpha-glucosidase;neutral/alkaline invertase;sucrose invertase, EC 3.2.1.26, 3.2.1.48
   sucrose + H2O → beta-D-fructofuranose + D-Glucose  (system)
   Genes: WP_083795162.1

2. fructokinase;ATP:D-fructose 6-phosphotransferase;manno(fructo)kinase, EC 2.7.1.4
   ATP + beta-D-fructofuranose → ADP + beta-D-fructofuranose 6-phosphate + H+  (system)
   Genes: WP_008719951.1 or WP_008721118.1 or WP_008725507.1 or WP_083795333.1

3. phosphohexose isomerase;phosphoglucose isomerase;glucose-6-phosphate isomerase;Glucose-6-phosphate isomerase;glucose 6-phosphate isomerase, EC 5.3.1.9
   D-glucose-6-phosphate ⇌ beta-D-fructofuranose 6-phosphate  (system)
   Genes: WP_040380463.1

4. glucokinase;alpha-D-glucopyranose 6-kinase;ATP:D-glucose 6-phosphotransferase;hexokinase, EC 2.7.1.1, 2.7.1.2
   ATP + D-Glucose → ADP + D-glucose-6-phosphate + H+  (system)
   Genes: WP_008719635.1 or WP_008720255.1 or WP_008724019.1 or WP_150846423.1 or WP_150846430.1 or WP_150846451.1